AGORA2 Escherichia coli KTE204: Phenylpropanoid biosynthesis
Organism: Escherichia coli KTE204
4 reactions and 2 genes.

1. Coniferyl aldehyde:NADP oxidoreductase
   Coniferaldehyde + H2O + NADP+ <=> Ferulate + 2 H+ + NADPH  (cytosol)
   Genes: WP_001299679.1 or A15I_RS18205

2. Coniferyl aldehyde:NAD oxidoreductase
   Coniferaldehyde + H2O + NAD+ <=> Ferulate + 2 H+ + NADH  (cytosol)
   Genes: WP_001299679.1 or A15I_RS18205

3. sinapoyl aldehyde:NADP oxidoreductase
   H2O + NADP+ + Sinapaldehyde <=> 2 H+ + NADPH + Sinapate  (cytosol)
   Genes: WP_001299679.1 or A15I_RS18205

4. sinapoyl aldehyde:NAD oxidoreductase
   H2O + NAD+ + Sinapaldehyde <=> 2 H+ + NADH + Sinapate  (cytosol)
   Genes: WP_001299679.1 or A15I_RS18205